Model Exported from COBRA Toolbox (emilpaulitz/PCM): Riboflavin metabolism
Organism: Arabidopsis thaliana
12 reactions and 6 genes.

- 4 H2O, water + Guanosine triphosphate <-> 2 Orthophosphate + Formate + H+, proton + 2,5-Diamino-6-(5-phospho-D-ribosylamino)pyrimidin-4(3H)-one in the chloroplast. GTP 7,8-8,9-dihydrolase (diphosphate-forming) (EC 3.5.4.25), encoded by LOC117911378 or LOC117915875.
- H2O, water + 5-Amino-6-(5'-phospho-D-ribitylamino)uracil <-> Orthophosphate + 2 H+, proton + 5-Amino-6-(1-D-ribitylamino)uracil in the chloroplast. 5-amino-6-(5-phospho-D-ribitylamino)uracil phosphohydrolase (EC 3.1.3.104), encoded by LOC117933882.
- H+, proton + Ribulose 5-phosphate -> Formate + L-3,4-Dihydroxybutan-2-one 4-phosphate in the chloroplast. D-ribulose 5-phosphate formate-lyase (L-3,4-dihydroxybutan-2-one 4-phosphate-forming) (EC 4.1.99.12), no gene assigned.
- 5-Amino-6-(1-D-ribitylamino)uracil + L-3,4-Dihydroxybutan-2-one 4-phosphate <-> 2 H2O, water + Orthophosphate + 2 H+, proton + 6,7-Dimethyl-8-(D-ribityl)lumazine in the chloroplast. lumazine synthase; 2.5.1.78, encoded by LOC117915048 or lcl_NC_048435.1_prot_XP_034686492.1_2090.
- H2O, water + H+, proton + 2,5-Diamino-6-(5-phospho-D-ribosylamino)pyrimidin-4(3H)-one -> Ammonia + 5-Amino-6-(5'-phosphoribosylamino)uracil in the chloroplast. diaminohydroxyphosphoribosylaminopyrimidine deaminase; 3.5.4.26, no gene assigned.
- NADPH + H+, proton + 5-Amino-6-(5'-phosphoribosylamino)uracil -> NADP+ + 5-Amino-6-(5'-phospho-D-ribitylamino)uracil in the chloroplast. aminodioxyphosphoribosylaminopyrimidine reductase; 1.1.1.193, no gene assigned.
- H2O, water + FMN; Riboflavin-5-phosphate -> Orthophosphate + 2 H+, proton + Riboflavin in the chloroplast. FMN phosphatase; 3.1.3.102, encoded by LOC117912909.
- Adenosine 5-triphosphate + H+, proton + Riboflavin -> Adenosine 5-diphosphate + FMN; Riboflavin-5-phosphate in the chloroplast. riboflavin kinase; 2.7.1.26, no gene assigned.
- Adenosine 5-triphosphate + H+, proton + FMN; Riboflavin-5-phosphate -> Diphosphate, Pyrophosphate + FAD; Flavin adenine dinucleotide in the chloroplast. FAD synthase; 2.7.7.2, no gene assigned.
- NADPH + H+, proton + FAD; Flavin adenine dinucleotide <-> NADP+ + FADH2 in the chloroplast. FADH2:NADP+ oxidoreductase (EC 1.5.1.30, 1.5.1.45), encoded by unknown gene. Added for modeling purpose. Some way of activating FAD must be present
- Riboflavin [chloroplast] -> Riboflavin [cytosol]. riboflavin transporter, no gene assigned. Riboflavin produced in chloroplasts and metabolized in plastid, cytosol, mitochondrion according to Sandoval et al 2008 ( 10.1074/jbc.M803416200 )
- 2 6,7-Dimethyl-8-(D-ribityl)lumazine -> 5-Amino-6-(1-D-ribitylamino)uracil + Riboflavin in the chloroplast. riboflavin synthase; 2.5.1.9, no gene assigned.